The Consensus Genome-Scale Metabolic Model of Yeast (hongzhonglu/digital_cell_course): tRNA metabolism
Organism: Saccharomyces cerevisiae S288C
22 reactions and 23 genes.

1. alanyl-tRNA synthetase, EC 6.1.1.7
   ATP + L-alanine + tRNA(Ala) → Ala-tRNA(Ala) + AMP + diphosphate  (cytoplasm)
   Genes: ALA1 [YOR335C]
   Evidence: PMID 7761427

2. arginyl-tRNA synthetase, EC 6.1.1.19
   ATP + L-arginine + tRNA(Arg) → AMP + Arg-tRNA(Arg) + diphosphate  (cytoplasm)
   Genes: YDR341C

3. Asparaginyl-tRNA synthetase, EC 6.1.1.22
   ATP + L-asparagine + tRNA(Asn) → AMP + Asn-tRNA(Asn) + diphosphate  (cytoplasm)
   Genes: DED81 [YHR019C]
   Evidence: PMID 9605503

4. Aspartyl-tRNA synthetase, EC 6.1.1.12
   ATP + L-aspartate + tRNA(Asp) → AMP + Asp-tRNA(Asp) + diphosphate  (cytoplasm)
   Genes: DPS1 [YLL018C]
   Evidence: PMID 3902099

5. cysteinyl-tRNA synthetase, EC 6.1.1.16
   ATP + L-cysteine + tRNA(Cys) → AMP + Cys-tRNA(Cys) + diphosphate  (cytoplasm)
   Genes: CRS1 [YNL247W]
   Evidence: PMID 9523015

6. glutaminyl-tRNA synthetase, EC 6.1.1.18
   ATP + L-glutamine + tRNA(Gln) → AMP + diphosphate + Gln-tRNA(Gln)  (cytoplasm)
   Genes: GLN4 [YOR168W]
   Evidence: PMID 2991203

7. glutamyl-tRNA synthetase, EC 6.1.1.17
   ATP + L-glutamate + tRNA(Glu) → AMP + diphosphate + Glu-tRNA(Glu)  (cytoplasm)
   Genes: GUS1 [YGL245W]

8. glycyl-tRNA synthetase, EC 6.1.1.14
   ATP + L-glycine + tRNA(Gly) → AMP + diphosphate + Gly-tRNA(Gly)  (cytoplasm)
   Genes: GRS1 [YBR121C] or GRS2 [YPR081C]
   Evidence: PMID 10874035

9. histidyl-tRNA synthetase, EC 6.1.1.21
   ATP + L-histidine + tRNA(His) → AMP + diphosphate + His-tRNA(His)  (cytoplasm)
   Genes: HTS1 [YPR033C]
   Evidence: PMID 1459448

10. histidyl-tRNA synthetase, EC 6.1.1.21
   ATP + L-histidine + tRNA(His) → AMP + diphosphate + His-tRNA(His)  (mitochondrion)
   Genes: HTS1 [YPR033C]
   Evidence: PMID 1459448

11. isoleucyl-tRNA synthetase, EC 6.1.1.5
   ATP + L-isoleucine + tRNA(Ile) → AMP + diphosphate + Ile-tRNA(Ile)  (cytoplasm)
   Genes: ILS1 [YBL076C]
   Evidence: PMID 7619074

12. leucyl-tRNA synthetase, EC 6.1.1.4
   ATP + L-leucine + tRNA(Leu) → AMP + diphosphate + Leu-tRNA(Leu)  (cytoplasm)
   Genes: CDC60 [YPL160W]
   Evidence: PMID 9742237

13. lysyl-tRNA synthetase, EC 6.1.1.6
   ATP + L-lysine + tRNA(Lys) → AMP + diphosphate + Lys-tRNA(Lys)  (cytoplasm)
   Genes: KRS1 [YDR037W]
   Evidence: PMID 2903861

14. methionyl-tRNA synthetase, EC 6.1.1.10
   ATP + L-methionine + tRNA(Met) → AMP + diphosphate + Met-tRNA(Met)  (cytoplasm)
   Genes: MES1 [YGR264C]
   Evidence: PMID 6304034

15. phenylalanyl-tRNA synthetase, EC 6.1.1.20
   ATP + L-phenylalanine + tRNA(Phe) → AMP + diphosphate + Phe-tRNA(Phe)  (cytoplasm)
   Genes: FRS2 [YFL022C] and FRS1 [YLR060W]
   Evidence: PMID 3049607

16. prolyl-tRNA synthetase, EC 6.1.1.15
   ATP + L-proline + tRNA(Pro) → AMP + diphosphate + Pro-tRNA(Pro)  (cytoplasm)
   Genes: YHR020W
   Note: model.S(601,719) curated (PR #222)

17. seryl-tRNA synthetase, EC 6.1.1.11
   ATP + L-serine + tRNA(Ser) → AMP + diphosphate + Ser-tRNA(Ser)  (cytoplasm)
   Genes: SES1 [YDR023W] or DIA4 [YHR011W]
   Evidence: PMID 3031581

18. threonyl-tRNA synthetase, EC 6.1.1.3
   ATP + L-threonine + tRNA(Thr) → AMP + diphosphate + Thr-tRNA(Thr)  (cytoplasm)
   Genes: THS1 [YIL078W]
   Evidence: PMID 2995918

19. tryptophanyl-tRNA synthetase, EC 6.1.1.2
   ATP + L-tryptophan + tRNA(Trp) → AMP + diphosphate + Trp-tRNA(Trp)  (cytoplasm)
   Genes: WRS1 [YOL097C]
   Evidence: PMID 9046085

20. tyrosyl-tRNA synthetase, EC 6.1.1.1
   ATP + L-tyrosine + tRNA(Tyr) → AMP + diphosphate + Tyr-tRNA(Tyr)  (cytoplasm)
   Genes: TYS1 [YGR185C]
   Evidence: PMID 8509419

21. valyl-tRNA synthetase, EC 6.1.1.9
   ATP + L-valine + tRNA(Val) → AMP + diphosphate + Val-tRNA(Val)  (cytoplasm)
   Genes: VAS1 [YGR094W]
   Evidence: PMID 3294828

22. valyl-tRNA synthetase, EC 6.1.1.9
   ATP + L-valine + tRNA(Val) → AMP + diphosphate + Val-tRNA(Val)  (mitochondrion)
   Genes: VAS1 [YGR094W]
   Evidence: PMID 3294828

Genes: ALA1, YDR341C, DED81, DPS1, CRS1, GLN4, GUS1, GRS1, GRS2, HTS1, ILS1, CDC60, KRS1, MES1, FRS2, FRS1, YHR020W, SES1, DIA4, THS1, WRS1, TYS1, VAS1